De Novo Triacylglycerol Biosynthesis TG(20:2(11Z,14Z)/20:1(11Z)/22:5(4Z,7Z,10Z,13Z,16Z)) (SMP0160323, PW161992)

Organism: Bos taurus
Category: Metabolite Pathway / Metabolic
Propagated by homology from SMP0034673

Description
A triglyceride (TG, triacylglycerol, TAG, or triacylglyceride) is an ester derived from glycerol and three fatty acids. Triglycerides are the main constituents of body fat in humans and other animals, as well as vegetable fat. They are also present in the blood to enable the bidirectional transference of adipose fat and blood glucose from the liver, and are a major component of human skin oils. (Wikipedia) De novo biosynthesis of triglycerides is also known as the phosphatidic acid pathway, and it is mainly associated with the liver and adipose tissue. All membrane-localized enzymes are coloured dark green in the image. First, dihydroxyacetone phosphate (or glycerone phosphate) from glycolysis is used by the cytosolic enzyme glycerol-3-phosphate dehydrogenase [NAD(+)] to synthesize sn-glycerol 3-phosphate. Second, the mitochondrial outer membrane enzyme glycerol-3-phosphate acyltransferase esterifies an acyl-group to the sn-1 position of sn-glycerol 3-phosphate to form 1-acyl-sn-glycerol 3-phosphate (lysophosphatidic acid or LPA). The next three steps are localized to the endoplasmic reticulum membrane. The enzyme 1-acyl-sn-glycerol-3-phosphate acyltransferase converts LPA into phosphatidic acid (1,2-diacyl-sn-glycerol 3-phosphate) by esterifying an acyl-group to the sn-2 position of the glycerol backbone. Next, magnesium-dependent phosphatidate phosphatase catalyzes the conversion of phosphatidic acid into diacylglycerol. Last, the enzyme diacylglycerol O-acyltransferase synthesizes triacylglycerol from diacylglycerol and a fatty acyl-CoA.

Proteins
Glycerol-3-phosphate dehydrogenase [NAD(+)], cytoplasmic (GPD1, Q5EA88)

Metabolites
Coenzyme A; DG(20:2(11Z,14Z)/20:1(11Z)/0:0); Dihydroxyacetone phosphate; Eicosadienoyl-CoA; Glycerol 3-phosphate; Gondoyl-CoA; Hydrogen Ion; LysoPA(20:2(11Z,14Z)/0:0); NAD; NADH; Osbondoyl-CoA; PA(20:2(11Z,14Z)/20:1(11Z)); Phosphate; TG(20:2(11Z,14Z)/20:1(11Z)/22:5(4Z,7Z,10Z,13Z,16Z)); Water

Reactions among these elements
1. Dihydroxyacetone phosphate + NADH => Glycerol 3-phosphate + NAD; catalysed by Glycerol-3-phosphate dehydrogenase [NAD(+)], cytoplasmic (GPD1)
2. Eicosadienoyl-CoA + Glycerol 3-phosphate => Coenzyme A + LysoPA(20:2(11Z,14Z)/0:0); catalysed by Glycerol-3-phosphate acyltransferase (GNPAT)
3. LysoPA(20:2(11Z,14Z)/0:0) + Gondoyl-CoA => Coenzyme A + PA(20:2(11Z,14Z)/20:1(11Z)); catalysed by 1-Acyl-sn-glycerol-3-phosphate acyltransferase
4. PA(20:2(11Z,14Z)/20:1(11Z)) + Water => DG(20:2(11Z,14Z)/20:1(11Z)/0:0) + Phosphate; catalysed by Phosphatidate phosphatase
5. DG(20:2(11Z,14Z)/20:1(11Z)/0:0) + Osbondoyl-CoA => TG(20:2(11Z,14Z)/20:1(11Z)/22:5(4Z,7Z,10Z,13Z,16Z)) + Coenzyme A; catalysed by Diacylglycerol O-acyltransferase

References
PMID 16305752, PMID 16276094, PMID 11860120, PMID 19393038, PMID 11827942, PMID 12077321